Riboflavin metabolism in Bordetella pertussis (strain CS)
Subsystem of Path2Models BMID000000141480, a genome-scale metabolic model of Bordetella pertussis (strain CS). It holds 9 reactions and 6 genes.
The model assigns no subsystems; reactions are grouped by the KEGG pathway of their KEGG reaction, so a group may be only a fragment of its pathway. Arrows are two-way because the pipeline did not curate directions.

1. ATP:FMN adenylyltransferase (MNXR55426_i), EC 2.7.7.2
   H(+) + ATP + flavin mononucleotide <-> diphosphate(3-) + FAD  (intracellular)
   Genes: BPTD_1731

2. GTP 7,8-8,9-dihydrolase (diphosphate-forming) (MNXR2835_i), EC 3.5.4.25
   3 H2O + GTP <-> 2 H(+) + diphosphate(3-) + formate + 2,5-diamino-4-hydroxy-6-(5-phosphonatoribosylamino)pyrimidine(3-)  (intracellular)
   Genes: BPTD_3434

3. 2,5-Diamino-6-hydroxy-4-(5-phosphoribosylamino)-pyrimidine 2-aminohydrolase (MNXR1583_i), EC 3.5.4.26
   H(+) + H2O + 2,5-diamino-4-hydroxy-6-(5-phosphonatoribosylamino)pyrimidine(3-) <-> NH4(+) + 5-amino-6-(5-phospho-D-ribosylamino)uracil  (intracellular)
   Genes: BPTD_2917

4. 5-amino-6-(5-phosphoribitylamino)uracil:NADP+ 1'-oxidoreductase (MNXR745_i), EC 1.1.1.193
   H(+) + 5-amino-6-(5-phospho-D-ribosylamino)uracil + NADPH <-> 5-amino-6-(5-phospho-D-ribitylamino)uracil + NADP(+)  (intracellular)
   Genes: BPTD_2917

5. D-ribulose 5-phosphate formate-lyase (L-3,4-dihydroxybutan-2-one 4-phosphate-forming) (MNXR55201_i), EC 4.1.99.12
   H(+) + 1-deoxy-L-glycero-tetrulose 4-phosphate + formate <-> D-ribulose 5-phosphate(2-)  (intracellular)
   Genes: BPTD_0462 or BPTD_3434

6. ATP:riboflavin 5'-phosphotransferase (MNXR55877_i), EC 2.7.1.26
   H(+) + flavin mononucleotide + ADP <-> riboflavin + ATP  (intracellular)
   Genes: BPTD_1731

7. 6,7-Dimethyl-8-(1-D-ribityl)lumazine:6,7-dimethyl-8-(1-D-ribityl)lumazine 2,3-butanediyltransferase (MNXR4584_i), EC 2.5.1.9
   H(+) + riboflavin + 5-amino-6-(D-ribitylamino)uracil <-> H(+) + 2 6,7-dimethyl-8-(1-D-ribityl)lumazine  (intracellular)
   Genes: BPTD_2826

8. 5-amino-6-(D-ribitylamino)uracil butanedionetransferase (MNXR55878_i), EC 2.5.1.78, 2.5.1.9
   H(+) + 6,7-dimethyl-8-(1-D-ribityl)lumazine + 2 H2O + phosphate <-> H(+) + 1-deoxy-L-glycero-tetrulose 4-phosphate + 5-amino-6-(D-ribitylamino)uracil  (intracellular)
   Genes: BPTD_3435

9. CTP:riboflavin 5'-phosphotransferase (MNXR57281_i), EC 2.7.1.161
   H(+) + CDP + flavin mononucleotide <-> riboflavin + CTP(3-)  (intracellular)
   Genes: BPTD_1731

Genes: BPTD_0462, BPTD_3434, BPTD_1731, BPTD_2917, BPTD_3435, BPTD_2826